A KEGG organism pathway
Organism: Sphingomonas sp. FARSPH (Prokaryotes > Bacteria > Alphaproteobacteria > Sphingomonas) (part 3 of 7)
Genes are placed on KEGG's reference pathway by orthology. The organism may not use every step.

Reaction sequence 33
(1) 3-Phospho-D-glycerate <=> 3-Phosphonooxypyruvate. 3-Phospho-D-glycerate + NAD+ <=> 3-Phosphonooxypyruvate + NADH + H+ (R01513, EC 1.1.1.95). Catalysed by D-3-phosphoglycerate dehydrogenase / 2-oxoglutarate reductase: DM480_04775, DM480_09255.
(2) 3-Phosphonooxypyruvate <=> O-Phospho-L-serine. O-Phospho-L-serine + 2-Oxoglutarate <=> 3-Phosphonooxypyruvate + L-Glutamate (R04173, EC 2.6.1.52). Catalysed by phosphoserine aminotransferase: DM480_09250.
(3) O-Phospho-L-serine <=> L-Serine. O-Phospho-L-serine + H2O <=> L-Serine + Orthophosphate (R00582, EC 3.1.3.3). Catalysed by phosphoserine phosphatase: serB (DM480_01365).

Reaction sequence 34
(1) L-Glutamate <=> L-Glutamyl 5-phosphate. ATP + L-Glutamate <=> ADP + L-Glutamyl 5-phosphate (R00239, EC 2.7.2.11). Catalysed by glutamate 5-kinase: DM480_10995.
(2) L-Glutamyl 5-phosphate <=> L-Glutamate 5-semialdehyde. L-Glutamate 5-semialdehyde + Orthophosphate + NADP+ <=> L-Glutamyl 5-phosphate + NADPH + H+ (R03313, EC 1.2.1.41). Catalysed by glutamate-5-semialdehyde dehydrogenase: DM480_04425.
(3) L-Glutamate 5-semialdehyde <=> (S)-1-Pyrroline-5-carboxylate. L-Glutamate 5-semialdehyde <=> (S)-1-Pyrroline-5-carboxylate + H2O (R03314). Non-enzymatic.
(4) (S)-1-Pyrroline-5-carboxylate <=> L-Proline. L-Proline + NADP+ <=> (S)-1-Pyrroline-5-carboxylate + NADPH + H+ (R01251, EC 1.5.1.2). Catalysed by pyrroline-5-carboxylate reductase: DM480_00360.

Reaction sequence 35
(1) Propanoyl-CoA <=> (S)-Methylmalonyl-CoA. ATP + Propanoyl-CoA + HCO3- <=> ADP + Orthophosphate + (S)-Methylmalonyl-CoA (R01859, EC 6.4.1.3). Catalysed by propionyl-CoA carboxylase alpha subunit: DM480_02195; propionyl-CoA carboxylase beta subunit: DM480_02240.
(2) (S)-Methylmalonyl-CoA <=> (R)-Methylmalonyl-CoA. (R)-Methylmalonyl-CoA <=> (S)-Methylmalonyl-CoA (R02765, EC 5.1.99.1). Catalysed by methylmalonyl-CoA/ethylmalonyl-CoA epimerase: mce (DM480_02230).
(3) (R)-Methylmalonyl-CoA <=> Succinyl-CoA (R00833, EC 5.4.99.2). Catalysed by methylmalonyl-CoA mutase: DM480_02220.

Reaction sequence 36
(1) alpha-D-Glucose <=> alpha-D-Glucose 6-phosphate. ATP + alpha-D-Glucose <=> ADP + alpha-D-Glucose 6-phosphate (R01786, EC 2.7.1.2). Catalysed by glucokinase: glk (DM480_15155).
(2) alpha-D-Glucose 6-phosphate <=> D-Glucose 1-phosphate. D-Glucose 1-phosphate <=> alpha-D-Glucose 6-phosphate (R00959, EC 5.4.2.2). Catalysed by phosphoglucomutase: DM480_11250.
(3) D-Glucose 1-phosphate <=> UDP-glucose. UTP + D-Glucose 1-phosphate <=> Diphosphate + UDP-glucose (R00289, EC 2.7.7.9). Catalysed by UTP--glucose-1-phosphate uridylyltransferase: galU (DM480_01595).

Reaction sequence 37
(1) Nitrate <=> Nitrite. Nitrite + Acceptor + H2O <=> Nitrate + Reduced acceptor (R00798, EC 1.7.99.-). Catalysed by assimilatory nitrate reductase catalytic subunit: DM480_16845.
(2) Nitrite <=> Ammonia. Ammonia + 3 NAD+ + 2 H2O <=> Nitrite + 3 NADH + 3 H+ (R00787, EC 1.7.1.4). Catalysed by nitrite reductase [NAD(P)H] small subunit: nirD (DM480_16850); nitrite reductase [NAD(P)H] large subunit: DM480_16855. Alternatively: Ammonia + 3 NADP+ + 2 H2O <=> Nitrite + 3 NADPH + 3 H+ (R00789, EC 1.7.1.4). Catalysed by nitrite reductase [NAD(P)H] small subunit: nirD; nitrite reductase [NAD(P)H] large subunit: DM480_16855.

Reaction sequence 38
(1) Phosphatidylethanolamine <=> Phosphatidyl-N-methylethanolamine. S-Adenosyl-L-methionine + Phosphatidylethanolamine <=> S-Adenosyl-L-homocysteine + Phosphatidyl-N-methylethanolamine (R02056, EC 2.1.1.17). Catalysed by phosphatidylethanolamine/phosphatidyl-N-methylethanolamine N-methyltransferase: DM480_12525.
(2) Phosphatidyl-N-methylethanolamine <=> Phosphatidyl-N-dimethylethanolamine. S-Adenosyl-L-methionine + Phosphatidyl-N-methylethanolamine <=> S-Adenosyl-L-homocysteine + Phosphatidyl-N-dimethylethanolamine (R03424, EC 2.1.1.71). Catalysed by phosphatidylethanolamine/phosphatidyl-N-methylethanolamine N-methyltransferase: DM480_12525.
(3) Phosphatidyl-N-dimethylethanolamine <=> Phosphatidylcholine. S-Adenosyl-L-methionine + Phosphatidyl-N-dimethylethanolamine <=> S-Adenosyl-L-homocysteine + Phosphatidylcholine (R01320, EC 2.1.1.71). Catalysed by phosphatidylethanolamine/phosphatidyl-N-methylethanolamine N-methyltransferase: DM480_12525.

Reaction sequence 39
(1) Phosphatidate <=> CDP-diacylglycerol. CTP + Phosphatidate <=> Diphosphate + CDP-diacylglycerol (R01799, EC 2.7.7.41). Catalysed by phosphatidate cytidylyltransferase: DM480_13780.
(2) CDP-diacylglycerol <=> Phosphatidylserine. CDP-diacylglycerol + L-Serine <=> CMP + Phosphatidylserine (R01800, EC 2.7.8.8). Catalysed by CDP-diacylglycerol---serine O-phosphatidyltransferase: DM480_12990, DM480_13740.
(3) Phosphatidylserine <=> Phosphatidylethanolamine. Phosphatidylserine <=> Phosphatidylethanolamine + CO2 (R02055, EC 4.1.1.65). Catalysed by phosphatidylserine decarboxylase: psd (DM480_12540), DM480_13735.

Reaction sequence 40
(1) Carbamoyl phosphate + L-Ornithine <=> L-Citrulline. Carbamoyl phosphate + L-Ornithine <=> Orthophosphate + L-Citrulline (R01398, EC 2.1.3.3). Catalysed by ornithine carbamoyltransferase: argF (DM480_04040).
(2) L-Citrulline + L-Aspartate <=> N-(L-Arginino)succinate. ATP + L-Citrulline + L-Aspartate <=> AMP + Diphosphate + N-(L-Arginino)succinate (R01954, EC 6.3.4.5). Catalysed by argininosuccinate synthase: DM480_07650.
(3) N-(L-Arginino)succinate <=> L-Arginine + Fumarate. N-(L-Arginino)succinate <=> Fumarate + L-Arginine (R01086, EC 4.3.2.1). Catalysed by argininosuccinate lyase: argH (DM480_07075).

Reaction sequence 41
(1) D-Fructose 6-phosphate <=> D-Mannose 6-phosphate. D-Mannose 6-phosphate <=> D-Fructose 6-phosphate (R00772, EC 5.3.1.8). Catalysed by mannose-6-phosphate isomerase: DM480_02800.
(2) D-Mannose 6-phosphate <=> D-Mannose 1-phosphate (R01818, EC 5.4.2.8). Catalysed by phosphomannomutase: DM480_04325.
(3) D-Mannose 1-phosphate <=> GDP-mannose. GTP + D-Mannose 1-phosphate <=> Diphosphate + GDP-mannose (R00885, EC 2.7.7.13). Catalysed by mannose-1-phosphate guanylyltransferase: DM480_03880.

Reaction sequence 42
(1) L-Serine <=> O-Acetyl-L-serine. L-Serine + Acetyl-CoA <=> O-Acetyl-L-serine + CoA (R00586, EC 2.3.1.30). Catalysed by serine O-acetyltransferase: DM480_06435, DM480_11765.
(2) O-Acetyl-L-serine + Hydrogen sulfide <=> L-Cysteine. O-Acetyl-L-serine + Hydrogen sulfide <=> L-Cysteine + Acetate (R00897, EC 2.5.1.47). Catalysed by cysteine synthase: DM480_00290, DM480_04640, DM480_11405, cysK (DM480_13975).

Reaction sequence 43
(1) L-Glutamate <=> gamma-L-Glutamyl-L-cysteine. ATP + L-Glutamate + L-Cysteine <=> ADP + Orthophosphate + gamma-L-Glutamyl-L-cysteine (R00894, EC 6.3.2.2). Catalysed by glutamate---cysteine ligase: DM480_11335.
(2) gamma-L-Glutamyl-L-cysteine <=> Glutathione. ATP + gamma-L-Glutamyl-L-cysteine + Glycine <=> ADP + Orthophosphate + Glutathione (R00497, EC 6.3.2.3). Catalysed by glutathione synthase: DM480_03705.

Reaction sequence 44
(1) (S)-Malate <=> Pyruvate + CO2. (S)-Malate + NADP+ <=> Pyruvate + CO2 + NADPH + H+ (R00216, EC 1.1.1.40). Catalysed by malate dehydrogenase (oxaloacetate-decarboxylating)(NADP+): DM480_09960.
(2) Pyruvate <=> Phosphoenolpyruvate. ATP + Pyruvate + Orthophosphate <=> AMP + Phosphoenolpyruvate + Diphosphate (R00206, EC 2.7.9.1). Catalysed by pyruvate, orthophosphate dikinase: DM480_01000.

Reaction sequence 45
(1) Starch <=> D-Glucose 1-phosphate. Starch + Orthophosphate <=> Amylose + D-Glucose 1-phosphate (R02111, EC 2.4.1.1). Catalysed by glycogen phosphorylase: DM480_11270; 4-alpha-glucanotransferase: malQ (DM480_09535); glycogen debranching enzyme: DM480_11245.
(2) D-Glucose 1-phosphate <=> D-Glucose 6-phosphate (R08639, EC 5.4.2.2). Catalysed by phosphoglucomutase: DM480_11250.

Reaction sequence 46 (genes listed for only part of it)
(1) Octanoyl-[acp] <=> [Lipoyl-carrier protein E2]-N6-octanoyl-L-lysine. Reaction R12427. No gene is listed for this step.
(2) [Lipoyl-carrier protein E2]-N6-octanoyl-L-lysine <=> Enzyme N6-(dihydrolipoyl)lysine. [Lipoyl-carrier protein E2]-N6-octanoyl-L-lysine + [Fe-S] cluster scaffold protein carrying a [4Fe-4S]2+ cluster + 2 S-Adenosyl-L-methionine + 2 Reduced [2Fe-2S] ferredoxin + 8 H+ <=> Enzyme N6-(dihydrolipoyl)lysine + [Fe-S] cluster scaffold protein + 2 Hydrogen sulfide + 4 Fe2+ + 2 L-Methionine + 2 5'-Deoxyadenosine + 2 Oxidized [2Fe-2S] ferredoxin (R12423, EC 2.8.1.8). Catalysed by lipoyl synthase: lipA (DM480_14615).
(3) From the substrate of step 1: Octanoyl-[acp] <=> [Glycine cleavage system H]-N6-octanoyl-L-lysine. Reaction R12428. No gene is listed for this step.
(4) [Glycine cleavage system H]-N6-octanoyl-L-lysine <=> Dihydrolipoylprotein. [Glycine cleavage system H]-N6-octanoyl-L-lysine + [Fe-S] cluster scaffold protein carrying a [4Fe-4S]2+ cluster + 2 S-Adenosyl-L-methionine + 2 Reduced [2Fe-2S] ferredoxin + 8 H+ <=> Dihydrolipoylprotein + [Fe-S] cluster scaffold protein + 2 Hydrogen sulfide + 4 Fe2+ + 2 L-Methionine + 2 5'-Deoxyadenosine + 2 Oxidized [2Fe-2S] ferredoxin (R12424, EC 2.8.1.8). Catalysed by lipoyl synthase: lipA.

Reaction sequence 47
(1) L-Proline <=> (S)-1-Pyrroline-5-carboxylate. L-Proline + Quinone <=> (S)-1-Pyrroline-5-carboxylate + Hydroquinone (R01253, EC 1.5.5.2). Catalysed by RHH-type transcriptional regulator, proline utilization regulon repressor / proline dehydrogenase / delta 1-pyrroline-5-carboxylate dehydrogenase: putA (DM480_05485).
(2) (S)-1-Pyrroline-5-carboxylate <=> L-Glutamate 5-semialdehyde. L-Glutamate 5-semialdehyde <=> (S)-1-Pyrroline-5-carboxylate + H2O (R03314). Non-enzymatic.
(3) L-Glutamate 5-semialdehyde <=> L-Glutamate. L-Glutamate 5-semialdehyde + NADP+ + H2O <=> L-Glutamate + NADPH + H+ (R13148, EC 1.2.1.88). Catalysed by RHH-type transcriptional regulator, proline utilization regulon repressor / proline dehydrogenase / delta 1-pyrroline-5-carboxylate dehydrogenase: putA.

Reaction sequence 48
(1) GDP-mannose <=> GDP-4-dehydro-6-deoxy-D-mannose. GDP-mannose <=> GDP-4-dehydro-6-deoxy-D-mannose + H2O (R00888, EC 4.2.1.47). Catalysed by GDPmannose 4,6-dehydratase: gmd (DM480_17350).
(2) GDP-4-dehydro-6-deoxy-D-mannose <=> GDP-L-fucose. GDP-L-fucose + NADP+ <=> GDP-4-dehydro-6-deoxy-D-mannose + NADPH + H+ (R05692, EC 1.1.1.271). Catalysed by GDP-L-fucose synthase: DM480_17355.

Reaction sequence 49
(1) UDP-glucose <=> UDP-glucuronate. UDP-glucose + H2O + 2 NAD+ <=> UDP-glucuronate + 2 NADH + 2 H+ (R00286, EC 1.1.1.22). Catalysed by UDPglucose 6-dehydrogenase: DM480_08155.
(2) UDP-glucuronate <=> UDP-D-galacturonate (R01385, EC 5.1.3.6). Catalysed by UDP-glucuronate 4-epimerase: DM480_02120.

Reaction sequence 50
(1) UDP-N-acetyl-alpha-D-glucosamine <=> UDP-N-acetyl-D-mannosamine (R00420, EC 5.1.3.14). Catalysed by UDP-N-acetylglucosamine 2-epimerase (non-hydrolysing): DM480_01600.
(2) UDP-N-acetyl-D-mannosamine <=> UDP-N-acetyl-D-mannosaminouronate. UDP-N-acetyl-D-mannosamine + 2 NAD+ + H2O <=> UDP-N-acetyl-D-mannosaminouronate + 2 NADH + 2 H+ (R03317, EC 1.1.1.336). Catalysed by UDP-N-acetyl-D-mannosaminuronic acid dehydrogenase: DM480_01605.

Reaction sequence 51 (genes listed for only part of it)
(1) CO2 + D-Ribulose 1,5-bisphosphate <=> 3-Phospho-D-glycerate. Reaction R00024. No gene is listed for this step.
(2) 3-Phospho-D-glycerate <=> 3-Phospho-D-glyceroyl phosphate. Reaction R01512 (pgk), as in step 4 of reaction sequence 10.
(3) 3-Phospho-D-glyceroyl phosphate <=> D-Glyceraldehyde 3-phosphate. Reaction R01061 (gap), as in step 5 of reaction sequence 10.
(4) D-Glyceraldehyde 3-phosphate <=> Glycerone phosphate. Reaction R01015 (DM480_15570), as in step 6 of reaction sequence 10.
(5) D-Glyceraldehyde 3-phosphate + Glycerone phosphate <=> D-Fructose 1,6-bisphosphate. Reaction R01068 (DM480_15790), as in step 7 of reaction sequence 10.
(6) D-Fructose 1,6-bisphosphate <=> D-Fructose 6-phosphate. Reaction R00762 (DM480_05815, glpX), as in step 8 of reaction sequence 10.
(7) D-Fructose 6-phosphate + D-Glyceraldehyde 3-phosphate <=> D-Erythrose 4-phosphate + D-Xylulose 5-phosphate. Reaction R01067 (tkt), as in step 8 of reaction sequence 5.
(8) D-Erythrose 4-phosphate + Glycerone phosphate <=> Sedoheptulose 1,7-bisphosphate. Sedoheptulose 1,7-bisphosphate <=> Glycerone phosphate + D-Erythrose 4-phosphate (R01829, EC 4.1.2.13). Catalysed by fructose-bisphosphate aldolase, class I: DM480_15790.
(9) From the product of step 7: D-Erythrose 4-phosphate + D-Fructose 6-phosphate <=> Sedoheptulose 7-phosphate + D-Glyceraldehyde 3-phosphate. Reaction R08575 (tal), as in step 7 of reaction sequence 5.
(10) From the product of step 8: Sedoheptulose 1,7-bisphosphate <=> Sedoheptulose 7-phosphate. Sedoheptulose 1,7-bisphosphate + H2O <=> Sedoheptulose 7-phosphate + Orthophosphate (R01845, EC 3.1.3.11, 3.1.3.37). Catalysed by fructose-1,6-bisphosphatase II / sedoheptulose-1,7-bisphosphatase: glpX.
(11) Sedoheptulose 7-phosphate + D-Glyceraldehyde 3-phosphate <=> D-Ribose 5-phosphate + D-Xylulose 5-phosphate. Reaction R01641 (tkt), as in step 6 of reaction sequence 5.
(12) D-Ribose 5-phosphate <=> D-Ribulose 5-phosphate. Reaction R01056 (DM480_03305, rpiB), as in step 5 of reaction sequence 5.
(13) From the product of step 11: D-Xylulose 5-phosphate <=> D-Ribulose 5-phosphate. Reaction R01529 (DM480_06675), as in step 4 of reaction sequence 5.
(14) D-Ribulose 5-phosphate <=> D-Ribulose 1,5-bisphosphate. Reaction R01523. No gene is listed for this step.

Reaction sequence 52
(1) 5-Phospho-alpha-D-ribose 1-diphosphate <=> 1-(5-Phospho-D-ribosyl)-ATP. 1-(5-Phospho-D-ribosyl)-ATP + Diphosphate <=> ATP + 5-Phospho-alpha-D-ribose 1-diphosphate (R01071, EC 2.4.2.17). Catalysed by ATP phosphoribosyltransferase regulatory subunit: DM480_09260.
(2) 1-(5-Phospho-D-ribosyl)-ATP <=> Phosphoribosyl-AMP. 1-(5-Phospho-D-ribosyl)-ATP + H2O <=> Phosphoribosyl-AMP + Diphosphate (R04035, EC 3.6.1.31). Catalysed by phosphoribosyl-ATP pyrophosphohydrolase: DM480_10265.
(3) Phosphoribosyl-AMP <=> 5-(5-Phospho-D-ribosylaminoformimino)-1-(5-phosphoribosyl)-imidazole-4-carboxamide. Phosphoribosyl-AMP + H2O <=> 5-(5-Phospho-D-ribosylaminoformimino)-1-(5-phosphoribosyl)-imidazole-4-carboxamide (R04037, EC 3.5.4.19). Catalysed by phosphoribosyl-AMP cyclohydrolase: DM480_13950.
(4) 5-(5-Phospho-D-ribosylaminoformimino)-1-(5-phosphoribosyl)-imidazole-4-carboxamide <=> N-(5'-Phospho-D-1'-ribulosylformimino)-5-amino-1-(5''-phospho-D-ribosyl)-4-imidazolecarboxamide (R04640, EC 5.3.1.16). Catalysed by phosphoribosylformimino-5-aminoimidazole carboxamide ribotide isomerase: hisA (DM480_10275).
(5) N-(5'-Phospho-D-1'-ribulosylformimino)-5-amino-1-(5''-phospho-D-ribosyl)-4-imidazolecarboxamide <=> D-erythro-1-(Imidazol-4-yl)glycerol 3-phosphate. N-(5'-Phospho-D-1'-ribulosylformimino)-5-amino-1-(5''-phospho-D-ribosyl)-4-imidazolecarboxamide + L-Glutamine <=> D-erythro-1-(Imidazol-4-yl)glycerol 3-phosphate + 1-(5'-Phosphoribosyl)-5-amino-4-imidazolecarboxamide + L-Glutamate (R04558, EC 4.3.2.10). Catalysed by imidazole glycerol-phosphate synthase subunit HisF: DM480_10270; imidazole glycerol-phosphate synthase subunit HisH: DM480_10280.
(6) D-erythro-1-(Imidazol-4-yl)glycerol 3-phosphate <=> 3-(Imidazol-4-yl)-2-oxopropyl phosphate. D-erythro-1-(Imidazol-4-yl)glycerol 3-phosphate <=> 3-(Imidazol-4-yl)-2-oxopropyl phosphate + H2O (R03457, EC 4.2.1.19). Catalysed by imidazoleglycerol-phosphate dehydratase: DM480_10290.
(7) 3-(Imidazol-4-yl)-2-oxopropyl phosphate <=> L-Histidinol phosphate. L-Histidinol phosphate + 2-Oxoglutarate <=> 3-(Imidazol-4-yl)-2-oxopropyl phosphate + L-Glutamate (R03243, EC 2.6.1.9). Catalysed by histidinol-phosphate aminotransferase: DM480_06315.
(8) L-Histidinol phosphate <=> L-Histidinol. L-Histidinol phosphate + H2O <=> L-Histidinol + Orthophosphate (R03013, EC 3.1.3.15). Catalysed by histidinol-phosphatase: DM480_07485.
(9) L-Histidinol <=> L-Histidinal. L-Histidinol + NAD+ <=> L-Histidinal + NADH + H+ (R03012, EC 1.1.1.23). Catalysed by histidinol dehydrogenase: hisD (DM480_05735).
(10) L-Histidinal <=> L-Histidine. L-Histidinal + H2O + NAD+ <=> L-Histidine + NADH + H+ (R01163, EC 1.1.1.23). Catalysed by histidinol dehydrogenase: hisD.

Reaction sequence 53 (genes listed for only part of it)
(1) L-Glutamate <=> L-Glutamyl-tRNA(Glu). tRNA(Glu) + L-Glutamate + ATP <=> L-Glutamyl-tRNA(Glu) + Diphosphate + AMP (R05578, EC 6.1.1.17). Catalysed by glutamyl-tRNA synthetase: DM480_06215, DM480_15625.
(2) L-Glutamyl-tRNA(Glu) <=> (S)-4-Amino-5-oxopentanoate. Reaction R04109. No gene is listed for this step.
(3) (S)-4-Amino-5-oxopentanoate <=> 5-Aminolevulinate. 5-Aminolevulinate <=> (S)-4-Amino-5-oxopentanoate (R02272, EC 5.4.3.8). Catalysed by glutamate-1-semialdehyde 2,1-aminomutase: DM480_12535.
(4) 5-Aminolevulinate <=> Porphobilinogen. 2 5-Aminolevulinate <=> Porphobilinogen + 2 H2O (R00036, EC 4.2.1.24). Catalysed by porphobilinogen synthase: DM480_13840.
(5) Porphobilinogen <=> Hydroxymethylbilane. 4 Porphobilinogen + H2O <=> Hydroxymethylbilane + 4 Ammonia (R00084, EC 2.5.1.61). Catalysed by hydroxymethylbilane synthase: DM480_06645.
(6) Hydroxymethylbilane <=> Uroporphyrinogen III. Hydroxymethylbilane <=> Uroporphyrinogen III + H2O (R03165, EC 4.2.1.75). Catalysed by uroporphyrinogen-III synthase: DM480_06640.
(7) Uroporphyrinogen III <=> Coproporphyrinogen III. Uroporphyrinogen III <=> Coproporphyrinogen III + 4 CO2 (R03197, EC 4.1.1.37). Catalysed by uroporphyrinogen decarboxylase: DM480_06860.
(8) Coproporphyrinogen III <=> Protoporphyrinogen IX. Coproporphyrinogen III + Oxygen <=> Protoporphyrinogen IX + 2 CO2 + 2 H2O (R03220, EC 1.3.3.3). Catalysed by coproporphyrinogen III oxidase: DM480_03990. Alternatively: Coproporphyrinogen III + 2 S-Adenosyl-L-methionine <=> Protoporphyrinogen IX + 2 CO2 + 2 L-Methionine + 2 5'-Deoxyadenosine (R06895, EC 1.3.98.3). Catalysed by oxygen-independent coproporphyrinogen III oxidase: hemN (DM480_16050).
(9) Protoporphyrinogen IX <=> Protoporphyrin. Protoporphyrinogen IX + 3 Acceptor <=> Protoporphyrin + 3 Reduced acceptor (R12605, EC 1.3.99.-). Catalysed by protoporphyrinogen IX oxidase: DM480_06865.
(10) Protoporphyrin <=> Heme. Protoporphyrin + Fe2+ <=> Heme + 2 H+ (R00310, EC 4.98.1.1). Catalysed by protoporphyrin/coproporphyrin ferrochelatase: DM480_08395.

Reaction sequence 54 (genes listed for only part of it)
(1) L-Aspartate <=> 4-Phospho-L-aspartate. Reaction R00480 (DM480_05180), as in step 1 of reaction sequence 8.
(2) 4-Phospho-L-aspartate <=> L-Aspartate 4-semialdehyde. Reaction R02291 (DM480_12285), as in step 2 of reaction sequence 8.
(3) L-Aspartate 4-semialdehyde <=> L-Homoserine. Reaction R01773 (DM480_09805), as in step 3 of reaction sequence 15. Alternatively: Reaction R01775 (DM480_09805), as in step 3 of reaction sequence 15.
(4) L-Homoserine <=> O-Succinyl-L-homoserine. Succinyl-CoA + L-Homoserine <=> CoA + O-Succinyl-L-homoserine (R01777, EC 2.3.1.46). Catalysed by homoserine O-acetyltransferase/O-succinyltransferase: DM480_06310.
(5) O-Succinyl-L-homoserine <=> L-Cystathionine. Reaction R03260. No gene is listed for this step.
(6) From the product of step 3: L-Homoserine <=> O-Phospho-L-homoserine. Reaction R01771 (thrB), as in step 4 of reaction sequence 15.
(7) O-Phospho-L-homoserine <=> L-Cystathionine. Reaction R13363. No gene is listed for this step.
(8) L-Cystathionine <=> L-Homocysteine. L-Cystathionine + H2O <=> L-Homocysteine + Ammonia + Pyruvate (R01286, EC 4.4.1.13). Catalysed by cysteine-S-conjugate beta-lyase: metC (DM480_09770).
(9) L-Homocysteine <=> L-Methionine. 5-Methyltetrahydrofolate + L-Homocysteine <=> Tetrahydrofolate + L-Methionine (R00946, EC 2.1.1.13). Catalysed by 5-methyltetrahydrofolate--homocysteine methyltransferase: metH (DM480_03040), DM480_03045. Alternatively: 5-Methyltetrahydropteroyltri-L-glutamate + L-Homocysteine <=> Tetrahydropteroyltri-L-glutamate + L-Methionine (R04405, EC 2.1.1.14). Catalysed by 5-methyltetrahydropteroyltriglutamate--homocysteine methyltransferase: DM480_07725.

Reaction sequence 55 (genes listed for only part of it)
(1) GTP <=> 2,5-Diamino-6-(5-phospho-D-ribosylamino)pyrimidin-4(3H)-one. GTP + 4 H2O <=> Formate + 2,5-Diamino-6-(5-phospho-D-ribosylamino)pyrimidin-4(3H)-one + 2 Orthophosphate (R00425, EC 3.5.4.25). Catalysed by GTP cyclohydrolase II: ribA (DM480_06800); 3,4-dihydroxy 2-butanone 4-phosphate synthase / GTP cyclohydrolase II: ribB (DM480_06245).
(2) 2,5-Diamino-6-(5-phospho-D-ribosylamino)pyrimidin-4(3H)-one <=> 5-Amino-6-(5'-phosphoribosylamino)uracil. 2,5-Diamino-6-(5-phospho-D-ribosylamino)pyrimidin-4(3H)-one + H2O <=> 5-Amino-6-(5'-phosphoribosylamino)uracil + Ammonia (R03459, EC 3.5.4.26). Catalysed by diaminohydroxyphosphoribosylaminopyrimidine deaminase / 5-amino-6-(5-phosphoribosylamino)uracil reductase: ribD (DM480_06235).
(3) 5-Amino-6-(5'-phosphoribosylamino)uracil <=> 5-Amino-6-(5'-phospho-D-ribitylamino)uracil. 5-Amino-6-(5'-phospho-D-ribitylamino)uracil + NADP+ <=> 5-Amino-6-(5'-phosphoribosylamino)uracil + NADPH + H+ (R03458, EC 1.1.1.193). Catalysed by diaminohydroxyphosphoribosylaminopyrimidine deaminase / 5-amino-6-(5-phosphoribosylamino)uracil reductase: ribD.
(4) 5-Amino-6-(5'-phospho-D-ribitylamino)uracil <=> 5-Amino-6-(1-D-ribitylamino)uracil. Reaction R07280. No gene is listed for this step.
(5) New starting compound: D-Ribulose 5-phosphate <=> L-3,4-Dihydroxybutan-2-one 4-phosphate. D-Ribulose 5-phosphate <=> L-3,4-Dihydroxybutan-2-one 4-phosphate + Formate (R07281, EC 4.1.99.12). Catalysed by 3,4-dihydroxy 2-butanone 4-phosphate synthase / GTP cyclohydrolase II: ribB.
(6) 5-Amino-6-(1-D-ribitylamino)uracil + L-3,4-Dihydroxybutan-2-one 4-phosphate <=> 6,7-Dimethyl-8-(D-ribityl)lumazine. 5-Amino-6-(1-D-ribitylamino)uracil + L-3,4-Dihydroxybutan-2-one 4-phosphate <=> 6,7-Dimethyl-8-(D-ribityl)lumazine + 2 H2O + Orthophosphate (R04457, EC 2.5.1.78). Catalysed by 6,7-dimethyl-8-ribityllumazine synthase: DM480_06250.
(7) 6,7-Dimethyl-8-(D-ribityl)lumazine <=> Riboflavin. 2 6,7-Dimethyl-8-(D-ribityl)lumazine <=> Riboflavin + 5-Amino-6-(1-D-ribitylamino)uracil (R00066, EC 2.5.1.9). Catalysed by riboflavin synthase: DM480_06240.
(8) Riboflavin <=> FMN. ATP + Riboflavin <=> ADP + FMN (R00549, EC 2.7.1.26). Catalysed by riboflavin kinase / FMN adenylyltransferase: DM480_09740.
(9) FMN <=> FAD. ATP + FMN <=> Diphosphate + FAD (R00161, EC 2.7.7.2). Catalysed by riboflavin kinase / FMN adenylyltransferase: DM480_09740.

Reaction sequence 56 (genes listed for only part of it)
(1) D-Glyceraldehyde 3-phosphate + Pyruvate <=> 1-Deoxy-D-xylulose 5-phosphate. Pyruvate + D-Glyceraldehyde 3-phosphate <=> 1-Deoxy-D-xylulose 5-phosphate + CO2 (R05636, EC 2.2.1.7). Catalysed by 1-deoxy-D-xylulose-5-phosphate synthase: DM480_00395.
(2) 1-Deoxy-D-xylulose 5-phosphate <=> 2-C-Methyl-D-erythritol 4-phosphate. 2-C-Methyl-D-erythritol 4-phosphate + NADP+ <=> 1-Deoxy-D-xylulose 5-phosphate + NADPH + H+ (R05688, EC 1.1.1.267). Catalysed by 1-deoxy-D-xylulose-5-phosphate reductoisomerase: DM480_13785.
(3) 2-C-Methyl-D-erythritol 4-phosphate <=> 4-(Cytidine 5'-diphospho)-2-C-methyl-D-erythritol. 2-C-Methyl-D-erythritol 4-phosphate + CTP <=> 4-(Cytidine 5'-diphospho)-2-C-methyl-D-erythritol + Diphosphate (R05633, EC 2.7.7.60). Catalysed by 2-C-methyl-D-erythritol 4-phosphate cytidylyltransferase / 2-C-methyl-D-erythritol 2,4-cyclodiphosphate synthase: ispDF (DM480_14595).
(4) 4-(Cytidine 5'-diphospho)-2-C-methyl-D-erythritol <=> 2-Phospho-4-(cytidine 5'-diphospho)-2-C-methyl-D-erythritol. 4-(Cytidine 5'-diphospho)-2-C-methyl-D-erythritol + ATP <=> 2-Phospho-4-(cytidine 5'-diphospho)-2-C-methyl-D-erythritol + ADP (R05634, EC 2.7.1.148). Catalysed by 4-diphosphocytidyl-2-C-methyl-D-erythritol kinase: DM480_15025.
(5) 2-Phospho-4-(cytidine 5'-diphospho)-2-C-methyl-D-erythritol <=> 2-C-Methyl-D-erythritol 2,4-cyclodiphosphate. 2-Phospho-4-(cytidine 5'-diphospho)-2-C-methyl-D-erythritol <=> 2-C-Methyl-D-erythritol 2,4-cyclodiphosphate + CMP (R05637, EC 4.6.1.12). Catalysed by 2-C-methyl-D-erythritol 4-phosphate cytidylyltransferase / 2-C-methyl-D-erythritol 2,4-cyclodiphosphate synthase: ispDF.
(6) 2-C-Methyl-D-erythritol 2,4-cyclodiphosphate <=> 1-Hydroxy-2-methyl-2-butenyl 4-diphosphate. 2-C-Methyl-D-erythritol 2,4-cyclodiphosphate + 2 Reduced ferredoxin <=> 1-Hydroxy-2-methyl-2-butenyl 4-diphosphate + H2O + 2 Oxidized ferredoxin (R08689, EC 1.17.7.1). Catalysed by (E)-4-hydroxy-3-methylbut-2-enyl-diphosphate synthase: DM480_05105. Alternatively: 1-Hydroxy-2-methyl-2-butenyl 4-diphosphate + H2O + Oxidized flavodoxin <=> 2-C-Methyl-D-erythritol 2,4-cyclodiphosphate + Reduced flavodoxin (R10859, EC 1.17.7.3). Catalysed by (E)-4-hydroxy-3-methylbut-2-enyl-diphosphate synthase: DM480_05105.
(7) 1-Hydroxy-2-methyl-2-butenyl 4-diphosphate <=> Isopentenyl diphosphate. 1-Hydroxy-2-methyl-2-butenyl 4-diphosphate + 2 Reduced ferredoxin + 2 H+ <=> Isopentenyl diphosphate + 2 Oxidized ferredoxin + H2O (R05884, EC 1.17.7.4). Catalysed by 4-hydroxy-3-methylbut-2-en-1-yl diphosphate reductase: DM480_03350.
(8) Isopentenyl diphosphate <=> Dimethylallyl diphosphate. Reaction R01123. No gene is listed for this step.

Reaction sequence 57 (genes listed for only part of it)
(1) Malonyl-[acyl-carrier protein] <=> Malonyl-[acp] methyl ester. Reaction R09543. No gene is listed for this step.
(2) Malonyl-[acp] methyl ester <=> 3-Ketoglutaryl-[acp] methyl ester. Malonyl-[acp] methyl ester + Malonyl-[acyl-carrier protein] <=> 3-Ketoglutaryl-[acp] methyl ester + CO2 + Acyl-carrier protein (R10115, EC 2.3.1.179). Catalysed by 3-oxoacyl-[acyl-carrier-protein] synthase II: fabF.
(3) 3-Ketoglutaryl-[acp] methyl ester <=> 3-Hydroxyglutaryl-[acp] methyl ester. 3-Ketoglutaryl-[acp] methyl ester + NADPH + H+ <=> 3-Hydroxyglutaryl-[acp] methyl ester + NADP+ (R10116, EC 1.1.1.100). Catalysed by 3-oxoacyl-[acyl-carrier protein] reductase: DM480_00335, DM480_11155, fabG.
(4) 3-Hydroxyglutaryl-[acp] methyl ester <=> Enoylglutaryl-[acp] methyl ester. 3-Hydroxyglutaryl-[acp] methyl ester <=> Enoylglutaryl-[acp] methyl ester + H2O (R10117, EC 4.2.1.59). Catalysed by 3-hydroxyacyl-[acyl-carrier-protein] dehydratase: fabZ.
(5) Enoylglutaryl-[acp] methyl ester <=> Glutaryl-[acp] methyl ester. Enoylglutaryl-[acp] methyl ester + NADPH + H+ <=> Glutaryl-[acp] methyl ester + NADP+ (R10118, EC 1.3.1.10). Catalysed by enoyl-[acyl-carrier protein] reductase I: DM480_09285.
(6) Glutaryl-[acp] methyl ester <=> 3-Ketopimeloyl-[acp] methyl ester. Glutaryl-[acp] methyl ester + Malonyl-[acyl-carrier protein] <=> 3-Ketopimeloyl-[acp] methyl ester + CO2 + Acyl-carrier protein (R10119, EC 2.3.1.179). Catalysed by 3-oxoacyl-[acyl-carrier-protein] synthase II: fabF.
(7) 3-Ketopimeloyl-[acp] methyl ester <=> 3-Hydroxypimeloyl-[acp] methyl ester. 3-Ketopimeloyl-[acp] methyl ester + NADPH + H+ <=> 3-Hydroxypimeloyl-[acp] methyl ester + NADP+ (R10120, EC 1.1.1.100). Catalysed by 3-oxoacyl-[acyl-carrier protein] reductase: DM480_00335, DM480_11155, fabG.
(8) 3-Hydroxypimeloyl-[acp] methyl ester <=> Enoylpimeloyl-[acp] methyl ester. 3-Hydroxypimeloyl-[acp] methyl ester <=> Enoylpimeloyl-[acp] methyl ester + H2O (R10121, EC 4.2.1.59). Catalysed by 3-hydroxyacyl-[acyl-carrier-protein] dehydratase: fabZ.
(9) Enoylpimeloyl-[acp] methyl ester <=> Pimeloyl-[acyl-carrier protein] methyl ester. Enoylpimeloyl-[acp] methyl ester + NADPH + H+ <=> Pimeloyl-[acyl-carrier protein] methyl ester + NADP+ (R10122, EC 1.3.1.10). Catalysed by enoyl-[acyl-carrier protein] reductase I: DM480_09285.
(10) Pimeloyl-[acyl-carrier protein] methyl ester <=> Pimeloyl-[acyl-carrier protein]. Reaction R09725. No gene is listed for this step.

Reaction sequence 58 (genes listed for only part of it)
(1) L-Leucine <=> 4-Methyl-2-oxopentanoate. L-Leucine + 2-Oxoglutarate <=> 4-Methyl-2-oxopentanoate + L-Glutamate (R01090, EC 2.6.1.42). Catalysed by branched-chain amino acid aminotransferase: DM480_00345.
(2) 4-Methyl-2-oxopentanoate + Enzyme N6-(lipoyl)lysine => [Dihydrolipoyllysine-residue (2-methylpropanoyl)transferase] S-(3-methylbutanoyl)dihydrolipoyllysine. 4-Methyl-2-oxopentanoate + Thiamin diphosphate <=> 3-Methyl-1-hydroxybutyl-ThPP + CO2 (R07601, EC 1.2.4.4). Catalysed by 2-oxoisovalerate dehydrogenase E1 component subunit alpha: DM480_02515; 2-oxoisovalerate dehydrogenase E1 component subunit beta: DM480_02510. Then: 3-Methyl-1-hydroxybutyl-ThPP + Enzyme N6-(lipoyl)lysine <=> [Dihydrolipoyllysine-residue (2-methylpropanoyl)transferase] S-(3-methylbutanoyl)dihydrolipoyllysine + Thiamin diphosphate (R07602, EC 1.2.4.4). Catalysed by 2-oxoisovalerate dehydrogenase E1 component subunit alpha: DM480_02515; 2-oxoisovalerate dehydrogenase E1 component subunit beta: DM480_02510.
(3) [Dihydrolipoyllysine-residue (2-methylpropanoyl)transferase] S-(3-methylbutanoyl)dihydrolipoyllysine <=> 3-Methylbutanoyl-CoA + Enzyme N6-(dihydrolipoyl)lysine. 3-Methylbutanoyl-CoA + Enzyme N6-(dihydrolipoyl)lysine <=> CoA + [Dihydrolipoyllysine-residue (2-methylpropanoyl)transferase] S-(3-methylbutanoyl)dihydrolipoyllysine (R04097, EC 2.3.1.168). Catalysed by 2-oxoisovalerate dehydrogenase E2 component (dihydrolipoyl transacylase): DM480_02505.
(4) Enzyme N6-(dihydrolipoyl)lysine <=> Enzyme N6-(lipoyl)lysine. Reaction R07618 (lpdA), as in step 6 of reaction sequence 3.
(5) From the product of step 3: 3-Methylbutanoyl-CoA <=> 3-Methylcrotonyl-CoA. 3-Methylbutanoyl-CoA + FAD <=> 3-Methylcrotonyl-CoA + FADH2 (R04095, EC 1.3.8.4, 1.3.8.7). Catalysed by acyl-CoA dehydrogenase: DM480_00095; isovaleryl-CoA dehydrogenase: DM480_14715.
(6) 3-Methylcrotonyl-CoA <=> 3-Methylglutaconyl-CoA. ATP + 3-Methylcrotonyl-CoA + HCO3- <=> ADP + Orthophosphate + 3-Methylglutaconyl-CoA (R04138, EC 6.4.1.4). Catalysed by 3-methylcrotonyl-CoA carboxylase alpha subunit: DM480_14700; 3-methylcrotonyl-CoA carboxylase beta subunit: DM480_14710.
(7) 3-Methylglutaconyl-CoA <=> (S)-3-Hydroxy-3-methylglutaryl-CoA. Reaction R02085. No gene is listed for this step.
(8) (S)-3-Hydroxy-3-methylglutaryl-CoA <=> Acetoacetate. Reaction R01360. No gene is listed for this step.

Reaction sequence 59 (genes listed for only part of it)
(1) L-Glutamyl-tRNA(Glu) <=> (S)-4-Amino-5-oxopentanoate. Reaction R04109. No gene is listed for this step.
(2) (S)-4-Amino-5-oxopentanoate <=> 5-Aminolevulinate. Reaction R02272 (DM480_12535), as in step 3 of reaction sequence 53.
(3) 5-Aminolevulinate <=> Porphobilinogen. Reaction R00036 (DM480_13840), as in step 4 of reaction sequence 53.
(4) Porphobilinogen <=> Hydroxymethylbilane. Reaction R00084 (DM480_06645), as in step 5 of reaction sequence 53.
(5) Hydroxymethylbilane <=> Uroporphyrinogen III. Reaction R03165 (DM480_06640), as in step 6 of reaction sequence 53.

Name of this pathway: Metabolic pathways - Sphingomonas sp. FARSPH
KEGG pathway sphf01100
